blankName (saracardoso/Metabolic_Models): Folate metabolism
Organism: Homo sapiens
62 reactions and 18 genes.

1. MAR03925, EC 1.5.1.34
   dihydrobiopterin + H+ + NADH ⇌ NAD+ + tetrahydrobiopterin  (cytosol)
   Genes: QDPR
   Evidence: PMID 7317032

2. MAR04654, EC 1.5.1.3
   folate + NADH ⇌ dihydrofolate + NAD+  (cytosol)
   Genes: DHFR2 or DHFR
   Evidence: PMID 15153070, 1631094, 6882460

3. MAR04332, EC 1.5.1.3
   dihydrofolate + H+ + NADH ⇌ NAD+ + THF  (cytosol)
   Genes: DHFR2 or DHFR
   Evidence: PMID 15153070, 1631094, 6882460

4. MAR03972
   formaldehyde + THF → 5,10-methylene-THF + H2O  (cytosol) Closed in the default model.

5. MAR04446, EC 1.5.1.20
   5,10-methylene-THF + 2 H+ + NADPH → 5-methyl-THF + NADP+  (cytosol)
   Genes: MTHFR
   Evidence: PMID 7920641

6. MAR04448, EC 1.5.1.20
   5,10-methylene-THF + 2 H+ + NADH → 5-methyl-THF + NAD+  (cytosol)
   Genes: MTHFR
   Evidence: PMID 1119805, 2383427

7. MAR08144, EC 1.5.1.5
   5,10-methenyl-THF + NADH ⇌ 5,10-methylene-THF + NAD+  (cytosol)
   Genes: MTHFD1

8. MAR04333, EC 1.5.1.3
   dihydrofolate + H+ + NADPH ⇌ NADP+ + THF  (cytosol)
   Genes: DHFR2 or DHFR
   Evidence: PMID 15153070, 16171773, 1631094, 6882460, 962851

9. MAR04338, EC 3.5.4.9, 6.3.4.3
   ATP + formate + THF → 10-formyl-THF + ADP + Pi  (cytosol)
   Genes: MTHFD1
   Evidence: PMID 12024029, 16171773, 3053686 Closed in the default model.

10. MAR04336, EC 1.5.1.6
   10-formyl-THF + H2O + NADP+ → CO2 + H+ + NADPH + THF  (cytosol)
   Genes: ALDH1L2 or ALDH1L1
   Evidence: PMID 10204077, 12065246, 2733692, 3196754 Closed in the default model.

11. MAR08108, EC 6.3.2.17
   4 ATP + 4 glutamate + THF → 4 ADP + 4 H+ + pentaglutamyl-folate(THF) + 4 Pi  (cytosol)
   Genes: FPGS

12. MAR08109, EC 6.3.2.17
   ATP + glutamate + pentaglutamyl-folate(THF) → ADP + H+ + hexaglutamyl-folate(THF) + Pi  (cytosol)
   Genes: FPGS

13. MAR08110, EC 6.3.2.17
   ATP + glutamate + hexaglutamyl-folate(THF) → ADP + H+ + heptaglutamyl-folate(THF) + Pi  (cytosol)
   Genes: FPGS

14. MAR04503, EC 3.5.4.9
   10-formyl-THF + H+ → 5,10-methenyl-THF + H2O  (cytosol)
   Genes: MTHFD1
   Evidence: PMID 12937168, 16171773, 3053686 Closed in the default model.

15. MAR03929, EC 4.3.1.4
   5,10-methenyl-THF + NH3 → 5-formiminotetrahydrofolate + H+  (cytosol)
   Genes: FTCD
   Evidence: PMID 10673422, 10773664, 14697341, 15272307, 7050870 Closed in the default model.

16. MAR04442, EC 1.5.1.5
   5,10-methenyl-THF + NADPH → 5,10-methylene-THF + NADP+  (cytosol)
   Genes: MTHFD1
   Evidence: PMID 12937168, 14597174, 15033905, 16171773, 23838, 3053686, 8218174 Closed in the default model.

17. MAR07908, EC 6.3.2.17
   10-formyl-THF + 4 ATP + 4 glutamate → 10-formyl-THF-glu(5) + 4 ADP + 4 H+ + 4 Pi  (cytosol)
   Genes: FPGS

18. MAR07910, EC 6.3.2.17
   10-formyl-THF-glu(5) + ATP + glutamate → 10-formyl-THF-glu(6) + ADP + H+ + Pi  (cytosol)
   Genes: FPGS

19. MAR07912, EC 6.3.2.17
   10-formyl-THF-glu(6) + ATP + glutamate → 10-formyl-THF-glu(7) + ADP + H+ + Pi  (cytosol)
   Genes: FPGS

20. MAR04655, EC 1.5.1.3
   folate + NADPH ⇌ dihydrofolate + NADP+  (cytosol)
   Genes: DHFR2 or DHFR
   Evidence: PMID 15153070, 16171773, 1631094, 4396284, 6882460, 962851

21. MAR08105, EC 6.3.2.17
   4 ATP + dihydrofolate + 4 glutamate → 4 ADP + 4 H+ + pentaglutamyl-folate(DHF) + 4 Pi  (cytosol)
   Genes: FPGS

22. MAR08106, EC 6.3.2.17
   ATP + glutamate + pentaglutamyl-folate(DHF) → ADP + H+ + hexaglutamyl-folate(DHF) + Pi  (cytosol)
   Genes: FPGS

23. MAR08107, EC 6.3.2.17
   ATP + glutamate + hexaglutamyl-folate(DHF) → ADP + H+ + heptaglutamyl-folate(DHF) + Pi  (cytosol)
   Genes: FPGS

24. MAR04656, EC 1.5.1.3
   folate + NADPH → dihydrofolate + NADP+  (mitochondria)
   Genes: DHFR2 or DHFR
   Evidence: PMID 15153070, 16171773, 1631094, 4396284, 6882460, 962851

25. MAR04335, EC 1.5.1.3
   dihydrofolate + H+ + NADPH ⇌ NADP+ + THF  (mitochondria)
   Genes: DHFR2 or DHFR
   Evidence: PMID 15153070, 16171773, 1631094, 6882460, 962851

26. MAR03923, EC 1.8.1.4, 2.1.2.10
   glycine + NAD+ + THF → 5,10-methylene-THF + CO2 + H+ + NADH + NH3  (mitochondria)
   Genes: DLD and GCSH and AMT and GLDC
   Evidence: PMID 7916605 Closed in the default model.

27. MAR04440, EC 1.5.1.15
   5,10-methenyl-THF + NADH ⇌ 5,10-methylene-THF + NAD+  (mitochondria)
   Genes: MTHFD2 or MTHFD2L
   Evidence: PMID 12024029, 1392622, 16171773, 3258307, 8218174

28. MAR04444, EC 1.5.1.5
   5,10-methenyl-THF + NADPH ⇌ 5,10-methylene-THF + NADP+  (mitochondria)
   Genes: MTHFD2 or MTHFD1 or MTHFD1L
   Evidence: PMID 12937168, 14597174, 15033905, 16171773, 23838, 3053686, 8218174

29. MAR04340, EC 3.5.4.9, 6.3.4.3
   ATP + formate + THF → 10-formyl-THF + ADP + Pi  (mitochondria)
   Genes: MTHFD2 or MTHFD1L or MTHFD2L
   Evidence: PMID 12024029, 16171773, 3053686

30. MAR04505, EC 3.5.4.9
   10-formyl-THF + H+ ⇌ 5,10-methenyl-THF + H2O  (mitochondria)
   Genes: MTHFD2 or MTHFD1L or MTHFD2L
   Evidence: PMID 12937168, 16171773, 3053686

31. MAR04665, EC 2.1.2.10
   5,10-methenyl-THF + H2O → 5-formyl-THF + H+  (mitochondria)
   Genes: DLD and GCSH and AMT and GLDC
   Evidence: PMID 7916605 Closed in the default model.

32. MAR04666, EC 6.3.3.2
   5-formyl-THF + ATP → 5,10-methenyl-THF + ADP + Pi  (mitochondria)
   Genes: MTHFS
   Evidence: PMID 12207015, 12764149, 8522195 Closed in the default model.

33. MAR07909, EC 6.3.2.17
   10-formyl-THF + 4 ATP + 4 glutamate → 10-formyl-THF-glu(5) + 4 ADP + 4 H+ + 4 Pi  (mitochondria)
   Genes: FPGS

34. MAR07911, EC 6.3.2.17
   10-formyl-THF-glu(5) + ATP + glutamate → 10-formyl-THF-glu(6) + ADP + H+ + Pi  (mitochondria)
   Genes: FPGS

35. MAR07913, EC 6.3.2.17
   10-formyl-THF-glu(6) + ATP + glutamate → 10-formyl-THF-glu(7) + ADP + H+ + Pi  (mitochondria)
   Genes: FPGS

36. MAR08115, EC 6.3.2.17
   4 ATP + 4 glutamate + THF → 4 ADP + 4 H+ + pentaglutamyl-folate(THF) + 4 Pi  (mitochondria)
   Genes: FPGS

37. MAR08116, EC 6.3.2.17
   ATP + glutamate + pentaglutamyl-folate(THF) → ADP + H+ + hexaglutamyl-folate(THF) + Pi  (mitochondria)
   Genes: FPGS

38. MAR08117, EC 6.3.2.17
   ATP + glutamate + hexaglutamyl-folate(THF) → ADP + H+ + heptaglutamyl-folate(THF) + Pi  (mitochondria)
   Genes: FPGS

39. MAR08112, EC 6.3.2.17
   4 ATP + dihydrofolate + 4 glutamate → 4 ADP + 4 H+ + pentaglutamyl-folate(DHF) + 4 Pi  (mitochondria)
   Genes: FPGS

40. MAR08113, EC 6.3.2.17
   ATP + glutamate + pentaglutamyl-folate(DHF) → ADP + H+ + hexaglutamyl-folate(DHF) + Pi  (mitochondria)
   Genes: FPGS

41. MAR08114, EC 6.3.2.17
   ATP + glutamate + hexaglutamyl-folate(DHF) → ADP + H+ + heptaglutamyl-folate(DHF) + Pi  (mitochondria)
   Genes: FPGS

42. MAR09726, EC 2.1.2.5
   5-formyl-THF + glutamate → H+ + THF + N-formyl-L-glutamate  (cytosol)
   Genes: FTCD Closed in the default model.

43. MAR07922, EC 3.4.19.9
   10-formyl-THF-glu(7) + H2O → 10-formyl-THF-glu(6) + glutamate  (extracellular)
   Genes: GGH

44. MAR07921, EC 3.4.19.9
   10-formyl-THF-glu(6) + H2O → 10-formyl-THF-glu(5) + glutamate  (extracellular)
   Genes: GGH

45. MAR07920, EC 3.4.19.9
   10-formyl-THF-glu(5) + 4 H2O → 10-formyl-THF + 4 glutamate  (extracellular)
   Genes: GGH

46. MAR07925, EC 3.4.19.9
   10-formyl-THF-glu(7) + H2O → 10-formyl-THF-glu(6) + glutamate  (lysosome)
   Genes: GGH

47. MAR07919, EC 3.4.19.9
   10-formyl-THF-glu(6) + H2O → 10-formyl-THF-glu(5) + glutamate  (lysosome)
   Genes: GGH

48. MAR07916, EC 3.4.19.9
   10-formyl-THF-glu(5) + 4 H2O → 10-formyl-THF + 4 glutamate  (lysosome)
   Genes: GGH

49. MAR08139, EC 3.4.19.9
   H2O + heptaglutamyl-folate(DHF) → glutamate + hexaglutamyl-folate(DHF)  (extracellular)
   Genes: GGH

50. MAR08135, EC 3.4.19.9
   H2O + hexaglutamyl-folate(DHF) → glutamate + pentaglutamyl-folate(DHF)  (extracellular)
   Genes: GGH

51. MAR08129, EC 3.4.19.9
   4 H2O + pentaglutamyl-folate(DHF) → dihydrofolate + 4 glutamate  (extracellular)
   Genes: GGH

52. MAR08140, EC 3.4.19.9
   H2O + heptaglutamyl-folate(DHF) → glutamate + hexaglutamyl-folate(DHF)  (lysosome)
   Genes: GGH

53. MAR08136, EC 3.4.19.9
   H2O + hexaglutamyl-folate(DHF) → glutamate + pentaglutamyl-folate(DHF)  (lysosome)
   Genes: GGH

54. MAR08130, EC 3.4.19.9
   4 H2O + pentaglutamyl-folate(DHF) → dihydrofolate + 4 glutamate  (lysosome)
   Genes: GGH

55. MAR08141, EC 3.4.19.9
   H2O + heptaglutamyl-folate(THF) → glutamate + hexaglutamyl-folate(THF)  (extracellular)
   Genes: GGH

56. MAR08137, EC 3.4.19.9
   H2O + hexaglutamyl-folate(THF) → glutamate + pentaglutamyl-folate(THF)  (extracellular)
   Genes: GGH

57. MAR08132, EC 3.4.19.9
   4 H2O + pentaglutamyl-folate(THF) → 4 glutamate + THF  (extracellular)
   Genes: GGH

58. MAR08142, EC 3.4.19.9
   H2O + heptaglutamyl-folate(THF) → glutamate + hexaglutamyl-folate(THF)  (lysosome)
   Genes: GGH

59. MAR08138, EC 3.4.19.9
   H2O + hexaglutamyl-folate(THF) → glutamate + pentaglutamyl-folate(THF)  (lysosome)
   Genes: GGH

60. MAR08133, EC 3.4.19.9
   4 H2O + pentaglutamyl-folate(THF) → 4 glutamate + THF  (lysosome)
   Genes: GGH

61. MAR08143, EC 6.3.3.2
   5-formyl-THF + ATP → 5,10-methenyl-THF + ADP + Pi  (cytosol)
   Genes: MTHFS

62. MAR08758, EC 1.5.1.6
   formate + NAD+ → CO2 + NADH  (cytosol)
   Genes: ALDH1L2 or ALDH1L1 Closed in the default model.

Genes: DLD, GCSH, AMT, GLDC, QDPR, FTCD, DHFR2, DHFR, ALDH1L2, ALDH1L1, MTHFD1, MTHFD2, MTHFD1L, MTHFD2L, MTHFR, MTHFS, FPGS, GGH